The Consensus Genome-Scale Metabolic Model of Yeast (hongzhonglu/digital_cell_course): Valine, leucine and isoleucine metabolism
Organism: Saccharomyces cerevisiae S288C
20 reactions and 11 genes.

1. 2-aceto-2-hydroxybutanoate synthase, EC 2.2.1.6
   2-oxobutanoate + H+ + pyruvate => (S)-2-acetyl-2-hydroxybutanoate + CO2  (mitochondrion)
   Genes: (ILV6 [YCL009C] and ILV2 [YMR108W]) or ILV2 [YMR108W]
   Evidence: PMID 8972574
   KEGG R08648; MetaNetX MNXR95260

2. ketol-acid reductoisomerase (2-aceto-2-hydroxybutanoate), EC 1.1.1.86
   (S)-2-acetyl-2-hydroxybutanoate + H+ + NADPH => (2R,3R)-2,3-dihydroxy-3-methylpentanoate + NADP(+)  (mitochondrion)
   Genes: ILV5 [YLR355C]
   Evidence: PMID 3027658
   MetaNetX MNXR100902

3. dihydroxy-acid dehydratase (2,3-dihydroxy-3-methylpentanoate), EC 4.2.1.9
   (2R,3R)-2,3-dihydroxy-3-methylpentanoate => (S)-3-methyl-2-oxopentanoate + H2O  (mitochondrion)
   Genes: ILV3 [YJR016C]
   Evidence: PMID 14576278
   KEGG R05070; MetaNetX MNXR97359

4. 2-oxo-4-methyl-3-carboxypentanoate decarboxylation, EC 2.6.1.42
   (2S)-2-isopropyl-3-oxosuccinate + H+ => 4-methyl-2-oxopentanoate + CO2  (mitochondrion)
   KEGG R01652; MetaNetX MNXR102180

5. 3-isopropylmalate dehydratase, EC 4.2.1.33
   (2R,3S)-3-isopropylmalate <=> 2-isopropylmaleic acid + H2O  (cytoplasm)
   Genes: LEU1 [YGL009C]
   Evidence: PMID 3071717
   KEGG R04001; MetaNetX MNXR100827

6. 2-isopropylmalate hydratase, EC 4.2.1.33
   2-isopropylmaleic acid + H2O <=> 2-isopropylmalate  (cytoplasm)
   Genes: LEU1 [YGL009C]
   Evidence: PMID 3071717
   KEGG R03968; MetaNetX MNXR100826

7. 3-isopropylmalate dehydrogenase, EC 1.1.1.85
   (2R,3S)-3-isopropylmalate + NAD => (2S)-2-isopropyl-3-oxosuccinate + H+ + NADH  (cytoplasm)
   Genes: LEU2 [YCL018W]
   Evidence: PMID 6297759
   KEGG R04426; MetaNetX MNXR100878

8. 2-oxo-4-methyl-3-carboxypentanoate decarboxylation, EC 2.6.1.42
   (2S)-2-isopropyl-3-oxosuccinate + H+ => 4-methyl-2-oxopentanoate + CO2  (cytoplasm)
   KEGG R01652; MetaNetX MNXR102180

9. leucine transaminase, EC 2.6.1.42
   2-oxoglutarate + L-leucine <=> 4-methyl-2-oxopentanoate + L-glutamate  (cytoplasm)
   Genes: BAT2 [YJR148W]
   Evidence: PMID 9748245
   KEGG R01090; MetaNetX MNXR96229

10. isoleucine transaminase, EC 2.6.1.42
   2-oxoglutarate + L-isoleucine <=> (S)-3-methyl-2-oxopentanoate + L-glutamate  (cytoplasm)
   Genes: BAT2 [YJR148W]
   Evidence: PMID 8798704
   KEGG R02199; MetaNetX MNXR96228

11. valine transaminase, EC 2.6.1.42
   2-oxoglutarate + L-valine <=> 3-methyl-2-oxobutanoate + L-glutamate  (cytoplasm)
   Genes: BAT2 [YJR148W]
   Evidence: PMID 9748245
   KEGG R01214; MetaNetX MNXR96230

12. 2-isopropylmalate synthase, EC 2.3.3.13
   3-methyl-2-oxobutanoate + acetyl-CoA + H2O => 2-isopropylmalate + CoA + H+  (cytoplasm)
   Genes: LEU4 [YNL104C] or LEU9 [YOR108W]
   Evidence: PMID 6090272
   KEGG R01213; MetaNetX MNXR100879

13. acetolactate synthase, EC 2.2.1.6
   H+ + 2 pyruvate => 2-acetyllactic acid + CO2  (mitochondrion)
   Genes: (ILV6 [YCL009C] and ILV2 [YMR108W]) or ILV2 [YMR108W]
   Evidence: PMID 8972574
   KEGG R00006; MetaNetX MNXR106335

14. acetohydroxy acid isomeroreductase, EC 1.1.1.86
   2-acetyllactic acid + H+ + NADPH => (R)-2,3-dihydroxy-3-methylbutanoate + NADP(+)  (mitochondrion)
   Genes: ILV5 [YLR355C]
   Evidence: PMID 8972574

15. dihydroxy-acid dehydratase (2,3-dihydroxy-3-methylbutanoate), EC 4.2.1.9
   (R)-2,3-dihydroxy-3-methylbutanoate => 3-methyl-2-oxobutanoate + H2O  (mitochondrion)
   Genes: ILV3 [YJR016C]
   Evidence: PMID 14576278
   KEGG R04441; MetaNetX MNXR97358

16. 2-isopropylmalate synthase, EC 2.3.3.13
   3-methyl-2-oxobutanoate + acetyl-CoA + H2O => 2-isopropylmalate + CoA + H+  (mitochondrion)
   Genes: LEU4 [YNL104C]
   Evidence: PMID 6090272
   KEGG R01213; MetaNetX MNXR100879

17. valine transaminase, mitochondiral, EC 2.6.1.42
   2-oxoglutarate + L-valine <=> 3-methyl-2-oxobutanoate + L-glutamate  (mitochondrion)
   Genes: BAT1 [YHR208W]
   Evidence: PMID 9748245
   KEGG R01214; MetaNetX MNXR96230

18. 3-Hydroxy-2-methylpropanoyl-CoA hydrolase, EC 3.1.2.4
   H2O + 3-hydroxy-2-methylpropanoyl-CoA => CoA + H+ + 3-hydroxy-2-methylpropanoate  (mitochondrion)
   Genes: EHD3 [YDR036C]
   KEGG R03352; MetaNetX MNXR108112
   Note: added after new annotation (PR #142) | rxnDirection curated (PR #227)

19. (2R,3S)-3-methylmalate:NAD+ oxidoreductase, EC 1.1.1.-, 1.1.1.85
   NAD + (2R,3S)-3-methylmalate => 2-oxobutanoate + CO2 + NADH  (cytoplasm)
   KEGG R00994; MetaNetX MNXR106779
   Note: metabolites observed in metabolomics data (PR #156)

20. (S)-3-hydroxyisobutyryl-CoA hydrolase, EC 3.1.2.4
   H2O + 3-hydroxyisobutyryl-CoA <=> CoA + H+ + 3-hydroxyisobutyrate  (mitochondrion)
   Genes: EHD3 [YDR036C]
   Rhea 31251; KEGG R05064; MetaNetX MNXR190062
   Note: New rxns from databases curation (PR #304)

Genes: ILV6, ILV2, LEU1, LEU4, LEU9, LEU2, ILV5, ILV3, BAT2, BAT1, EHD3